Biotin metabolism in Vibrio atlanticus
Subsystem of KBase model GCF_000091465.1, a genome-scale metabolic model of Vibrio atlanticus. It holds 3 reactions and 3 genes.
The model file names no subsystems; reactions are grouped by the subsystem or pathway that their identifiers have in BiGG, VMH, KEGG or MetaCyc, so a group may be only a fragment of its pathway.

1. 6-Carboxyhexanoyl-CoA:L-alanine C-carboxyhexanoyltransferase (decarboxylating), EC 2.3.1.47
   L-Alanine + H+ + Pimeloyl-CoA => CoA + CO2 + 8-Amino-7-oxononanoate  (cytosol)
   Genes: VS_RS09555
   KEGG R03210

2. S-Adenosyl-L-methionine:8-amino-7-oxononanoate aminotransferase, EC 2.6.1.62
   S-Adenosyl-L-methionine + 8-Amino-7-oxononanoate <=> 7-8-Diaminononanoate + S-Adenosyl-4-methylthio-2-oxobutanoate  (cytosol)
   Genes: VS_RS09565
   KEGG R03231

3. 7,8-Diaminononanoate:carbon-dioxide cyclo-ligase, EC 6.3.3.3
   ATP + CO2 + 7-8-Diaminononanoate => ADP + Phosphate + 3 H+ + Dethiobiotin  (cytosol)
   Genes: VS_RS09545
   KEGG R03182

Genes: VS_RS09565, VS_RS09545, VS_RS09555